# Carbon fixation pathways in prokaryotes - Caulobacter sp. FWC26
KEGG pathway cauf00720
Organism: Caulobacter sp. FWC26 (Prokaryotes > Bacteria > Alphaproteobacteria > Caulobacter)
Derived from the reference map by orthology, which does not show that the pathway is active here.
Only part of this genome's gene assignments is listed here.
Class: Metabolism > Energy metabolism

Carbon fixation is an important pathway for autotrophs living in various environments. Plants and cyanobacteria fix CO2 as organic compounds using solar energy mainly by the reductive pentose phosphate cycle (also called Calvin cycle, Calvin-Benson cycle, or Calvin-Benson-Bassham cycle). There are, at least, five additional carbon fixation pathways known to exist in autotrophic bacteria and archaea, which differ in reducing compounds, energy source, and oxygen sensitivity of enzymes. (i) The reductive citric acid cycle (Arnon-Buchanan cycle) is found in microaerophiles and anaerobes, such as green sulfur bacteria. In one complete turn of this cycle, four molecules of CO2 are fixed by the enzymes that are sensitive to oxygen, resulting in the production of one molecule of oxaloacetate, which is itself an intermediate of the cycle. (ii) The reductive acetyl-CoA pathway (Wood-Ljungdahl pathway) is found in strictly anaerobic bacteria and archaea (Proteobacteria, Planctomycetes, Spirochaetes, and Euryarchaeota), some of which are methane-forming. A bifunctional enzyme, carbon monoxide dehydrogenase/acetyl-CoA synthase, catalyzes the reactions from CO2 to CO and from CO2 to a methyl group, and then to generate acetyl-CoA. (iii) The 3-hydroxypropionate bicycle is found in some green non-sulphur bacteria of the family Chloroflexaceae. In one complete turn of this bicycle, three molecules of bicarbonate are converted into one molecule of pyruvate. In addition, this bicycle provides the secondary benefit of useful intermediates for biosynthesis: acetyl-CoA, glyoxylate, and succinyl-CoA. (iv) The hydroxypropionate-hydroxybutyrate cycle is found in aerobic Crenarchaeota, Acidianus, Metallosphaera, and Sulfolobales. Some of the intermediates and the carboxylation reactions are the same as in the 3-hydroxypropionate bicycle. One complete turn of this cycle generates two molecules of acetyl-CoA, one of which is reutilized in the the cycle and the other is removed for cell material biosynthesis. (v) The dicarboxylate-hydroxybutyrate cycle was named after its intermediates: succinate (a kind of dicarboxylate) and hydroxybutyrate. This cycle has been found only in Ignicoccus hospitals, a strictly anaerobic hyperthermophilic archaea. Recent genome study suggests that this cycle may exist in Desulfurococcales (to which Ignicoccus belongs) and Thermoproteales (a taxon close to the origin of archaea). The first half of the cycle, from acetyl-CoA to succinate-CoA, corresponds to the reductive citric acid cycle and the latter half of the cycle, from succinate-CoA to two molecules of acetyl-CoA, corresponds to the hydroxypropionate-hydroxybutyrate cycle.

3-Hydroxypropionate bi-cycle (module M00376, partly present):
1. Acetyl-CoA => Malonyl-CoA. ATP + Acetyl-CoA + HCO3- <=> ADP + Orthophosphate + Malonyl-CoA (R00742, EC 6.4.1.2). Catalysed by acetyl-CoA carboxylase, biotin carboxylase subunit: accC (CSW63_12465); acetyl-CoA carboxylase carboxyl transferase subunit alpha: CSW63_06480; acetyl-CoA carboxylase carboxyl transferase subunit beta: CSW63_02280; acetyl-CoA carboxylase biotin carboxyl carrier protein: accB (CSW63_12460).
2. Malonyl-CoA => 3-Oxopropanoate. Reaction R00740.
3. 3-Oxopropanoate => 3-Hydroxypropanoate. Reaction R09289.
4. 3-Hydroxypropanoate => 3-Hydroxypropionyl-CoA. Reaction R09286.
5. 3-Hydroxypropionyl-CoA => Propenoyl-CoA. Reaction R03045.
6. Propenoyl-CoA => Propanoyl-CoA. Reaction R00919.
7. Propanoyl-CoA => (S)-Methylmalonyl-CoA. Reaction R01859.
8. (S)-Methylmalonyl-CoA => (R)-Methylmalonyl-CoA. (R)-Methylmalonyl-CoA <=> (S)-Methylmalonyl-CoA (R02765, EC 5.1.99.1). Catalysed by methylmalonyl-CoA/ethylmalonyl-CoA epimerase: mce (CSW63_12715).
9. (R)-Methylmalonyl-CoA <=> Succinyl-CoA (R00833, EC 5.4.99.2). Catalysed by methylmalonyl-CoA mutase: CSW63_16885, CSW63_16890.
10. Succinyl-CoA => Succinate. Reaction R00406.
11. Succinate <=> Fumarate. Quinone + Succinate <=> Hydroquinone + Fumarate (R02164, EC 1.3.5.1). Catalysed by succinate dehydrogenase flavoprotein subunit: CSW63_02360; succinate dehydrogenase iron-sulfur subunit: CSW63_02365; succinate dehydrogenase cytochrome b subunit: sdhC (CSW63_02350); succinate dehydrogenase membrane anchor subunit: sdhD (CSW63_02355).
12. Fumarate <=> (S)-Malate. (S)-Malate <=> Fumarate + H2O (R01082, EC 4.2.1.2). Catalysed by fumarate hydratase, class II: fumC (CSW63_09795).
13. (S)-Malate => L-Malyl-CoA. Reaction R00406.
14. L-Malyl-CoA <=> Acetyl-CoA + Glyoxylate (R00473, EC 4.1.3.24). Catalysed by malyl-CoA/(S)-citramalyl-CoA lyase: CSW63_06460.
15. From the product of step 6: Propanoyl-CoA => L-erythro-3-Methylmalyl-CoA. Propanoyl-CoA + Glyoxylate <=> L-erythro-3-Methylmalyl-CoA (R00934, EC 4.1.3.24). Catalysed by malyl-CoA/(S)-citramalyl-CoA lyase: CSW63_06460.
16. L-erythro-3-Methylmalyl-CoA => 2-Methylfumaryl-CoA. L-erythro-3-Methylmalyl-CoA <=> 2-Methylfumaryl-CoA + H2O (R05076, EC 4.2.1.148). Catalysed by 2-methylfumaryl-CoA hydratase: CSW63_22650.
17. 2-Methylfumaryl-CoA => 3-Methylfumaryl-CoA. Reaction R09283.
18. 3-Methylfumaryl-CoA => (3S)-Citramalyl-CoA. 3-Methylfumaryl-CoA + H2O <=> (3S)-Citramalyl-CoA (R09282, EC 4.2.1.153). Catalysed by 3-methylfumaryl-CoA hydratase: CSW63_08165.
19. (3S)-Citramalyl-CoA <=> Acetyl-CoA + Pyruvate (R00237, EC 4.1.3.25). Catalysed by malyl-CoA/(S)-citramalyl-CoA lyase: CSW63_06460.

Reductive citrate cycle (Arnon-Buchanan cycle) (module M00173, partly present):
1. Acetyl-CoA => Pyruvate. Reaction R01196 or R10866.
2. Pyruvate => Phosphoenolpyruvate. ATP + Pyruvate + Orthophosphate <=> AMP + Phosphoenolpyruvate + Diphosphate (R00206, EC 2.7.9.1). Catalysed by pyruvate, orthophosphate dikinase: CSW63_12995.
3. Phosphoenolpyruvate => Oxaloacetate. Orthophosphate + Oxaloacetate <=> H2O + Phosphoenolpyruvate + CO2 (R00345, EC 4.1.1.31). Catalysed by phosphoenolpyruvate carboxylase: CSW63_15340.
4. Oxaloacetate => (S)-Malate. (S)-Malate + NAD+ <=> Oxaloacetate + NADH + H+ (R00342, EC 1.1.1.37). Catalysed by malate dehydrogenase: mdh (CSW63_22645).
5. (S)-Malate <=> Fumarate. Reaction R01082 (fumC), as in step 12 of module M00376.
6. Fumarate <=> Succinate. Reaction R02164 (CSW63_02360, CSW63_02365, sdhC, sdhD), as in step 11 of module M00376.
7. Succinate => Succinyl-CoA. ATP + Succinate + CoA <=> ADP + Orthophosphate + Succinyl-CoA (R00405, EC 6.2.1.5). Catalysed by succinyl-CoA synthetase alpha subunit: sucD (CSW63_20865); succinyl-CoA synthetase beta subunit: CSW63_20870.
8. Succinyl-CoA => 2-Oxoglutarate. Reaction R01197.
9. 2-Oxoglutarate => Isocitrate. Isocitrate + NADP+ <=> 2-Oxoglutarate + CO2 + NADPH + H+ (R00267, EC 1.1.1.42). Catalysed by isocitrate dehydrogenase: CSW63_17100.
10. Isocitrate => cis-Aconitate. Isocitrate <=> cis-Aconitate + H2O (R01900, EC 4.2.1.3). Catalysed by aconitate hydratase A / 2-methylisocitrate dehydratase: acnA (CSW63_22705).
11. cis-Aconitate => Citrate. Citrate <=> cis-Aconitate + H2O (R01325, EC 4.2.1.3). Catalysed by aconitate hydratase A / 2-methylisocitrate dehydratase: acnA.
12. Citrate => (3S)-Citryl-CoA. Reaction R01322.
13. (3S)-Citryl-CoA => Oxaloacetate + Acetyl-CoA. Reaction R00354.

Further reactions:
Acetoacetyl-CoA => Acetyl-CoA. 2 Acetyl-CoA <=> CoA + Acetoacetyl-CoA (R00238, EC 2.3.1.16, 2.3.1.9). Catalysed by acetyl-CoA C-acetyltransferase: CSW63_02210, CSW63_02770, CSW63_04570, CSW63_05965, CSW63_11070, CSW63_12905, CSW63_13175, CSW63_18710, CSW63_19215, CSW63_21235.
10-Formyltetrahydrofolate => 5,10-Methenyltetrahydrofolate. 5,10-Methenyltetrahydrofolate + H2O <=> 10-Formyltetrahydrofolate + H+ (R01655, EC 3.5.4.9). Catalysed by methylenetetrahydrofolate dehydrogenase (NADP+) / methenyltetrahydrofolate cyclohydrolase: folD (CSW63_09385).
5,10-Methenyltetrahydrofolate => 5,10-Methylenetetrahydrofolate. 5,10-Methylenetetrahydrofolate + NADP+ <=> 5,10-Methenyltetrahydrofolate + NADPH (R01220, EC 1.5.1.5). Catalysed by methylenetetrahydrofolate dehydrogenase (NADP+) / methenyltetrahydrofolate cyclohydrolase: folD.
5,10-Methylenetetrahydrofolate => 5-Methyltetrahydrofolate. 5-Methyltetrahydrofolate + NAD+ <=> 5,10-Methylenetetrahydrofolate + NADH + H+ (R07168, EC 1.5.1.54). Catalysed by methylenetetrahydrofolate reductase (NADH): metF (CSW63_09640).
Acetate => Acetyl-CoA. ATP + Acetate + CoA <=> AMP + Diphosphate + Acetyl-CoA (R00235, EC 6.2.1.1). Catalysed by acetyl-CoA synthetase: acs (CSW63_22255).
